Pathway: Pyrimidine metabolism - Alteromonas sp. Mex14
KEGG pathway altm00240
Organism: Alteromonas sp. Mex14 (Prokaryotes > Bacteria > other Gammaproteobacteria > Alteromonas)
The steps and any description are KEGG's general ones. This genome's genes are matched to them by orthology.
Only part of this genome's gene assignments is listed here.
Class: Metabolism > Nucleotide metabolism

## Reactions
- Uracil => UMP. UMP + Diphosphate <=> Uracil + 5-Phospho-alpha-D-ribose 1-diphosphate (R00966, EC 2.4.2.9). Catalysed by uracil phosphoribosyltransferase: BM527_13360.
- Deoxyuridine => dUMP. ATP + Deoxyuridine <=> ADP + dUMP (R02099, EC 2.7.1.21). Catalysed by thymidine kinase: BM527_13350.
- Thymidine => dTMP. ATP + Thymidine <=> ADP + dTMP (R01567, EC 2.7.1.21). Catalysed by thymidine kinase: BM527_13350.
